A KEGG organism pathway
Organism: Yersinia pestis A1122 (Prokaryotes > Bacteria > Enterobacteria > Yersinia)
Derived from the reference map by orthology, which does not show that the pathway is active here.

Reaction sequence 1 (genes listed for only part of it)
(1) D-Glyceraldehyde 3-phosphate + Pyruvate <=> 1-Deoxy-D-xylulose 5-phosphate. Pyruvate + D-Glyceraldehyde 3-phosphate <=> 1-Deoxy-D-xylulose 5-phosphate + CO2 (R05636, EC 2.2.1.7). Catalysed by 1-deoxy-D-xylulose-5-phosphate synthase: A1122_10080.
(2) 1-Deoxy-D-xylulose 5-phosphate => 2-C-Methyl-D-erythritol 4-phosphate. 2-C-Methyl-D-erythritol 4-phosphate + NADP+ <=> 1-Deoxy-D-xylulose 5-phosphate + NADPH + H+ (R05688, EC 1.1.1.267). Catalysed by 1-deoxy-D-xylulose-5-phosphate reductoisomerase: A1122_20780.
(3) 2-C-Methyl-D-erythritol 4-phosphate => 4-(Cytidine 5'-diphospho)-2-C-methyl-D-erythritol. 2-C-Methyl-D-erythritol 4-phosphate + CTP <=> 4-(Cytidine 5'-diphospho)-2-C-methyl-D-erythritol + Diphosphate (R05633, EC 2.7.7.60). Catalysed by 2-C-methyl-D-erythritol 4-phosphate cytidylyltransferase: ispD (A1122_09125).
(4) 4-(Cytidine 5'-diphospho)-2-C-methyl-D-erythritol => 2-Phospho-4-(cytidine 5'-diphospho)-2-C-methyl-D-erythritol. 4-(Cytidine 5'-diphospho)-2-C-methyl-D-erythritol + ATP <=> 2-Phospho-4-(cytidine 5'-diphospho)-2-C-methyl-D-erythritol + ADP (R05634, EC 2.7.1.148). Catalysed by 4-diphosphocytidyl-2-C-methyl-D-erythritol kinase: ipk (A1122_16095).
(5) 2-Phospho-4-(cytidine 5'-diphospho)-2-C-methyl-D-erythritol => 2-C-Methyl-D-erythritol 2,4-cyclodiphosphate. 2-Phospho-4-(cytidine 5'-diphospho)-2-C-methyl-D-erythritol <=> 2-C-Methyl-D-erythritol 2,4-cyclodiphosphate + CMP (R05637, EC 4.6.1.12). Catalysed by 2-C-methyl-D-erythritol 2,4-cyclodiphosphate synthase: ispF (A1122_09130).
(6) 2-C-Methyl-D-erythritol 2,4-cyclodiphosphate => 1-Hydroxy-2-methyl-2-butenyl 4-diphosphate. 2-C-Methyl-D-erythritol 2,4-cyclodiphosphate + 2 Reduced ferredoxin <=> 1-Hydroxy-2-methyl-2-butenyl 4-diphosphate + H2O + 2 Oxidized ferredoxin (R08689, EC 1.17.7.1). Catalysed by (E)-4-hydroxy-3-methylbut-2-enyl-diphosphate synthase: ispG (A1122_11710). Alternatively: 1-Hydroxy-2-methyl-2-butenyl 4-diphosphate + H2O + Oxidized flavodoxin <=> 2-C-Methyl-D-erythritol 2,4-cyclodiphosphate + Reduced flavodoxin (R10859, EC 1.17.7.3). Catalysed by (E)-4-hydroxy-3-methylbut-2-enyl-diphosphate synthase: ispG.
(7) 1-Hydroxy-2-methyl-2-butenyl 4-diphosphate => Isopentenyl diphosphate. 1-Hydroxy-2-methyl-2-butenyl 4-diphosphate + 2 Reduced ferredoxin + 2 H+ <=> Isopentenyl diphosphate + 2 Oxidized ferredoxin + H2O (R05884, EC 1.17.7.4). Catalysed by 4-hydroxy-3-methylbut-2-en-1-yl diphosphate reductase: ispH (A1122_02695).
(8) Isopentenyl diphosphate <=> Dimethylallyl diphosphate. Reaction R01123. No gene is listed for this step.

Reaction sequence 2 (genes listed for only part of it)
(1) Dimethylallyl diphosphate + Isopentenyl diphosphate => Geranyl diphosphate. Dimethylallyl diphosphate + Isopentenyl diphosphate <=> Diphosphate + Geranyl diphosphate (R01658, EC 2.5.1.1). Catalysed by farnesyl diphosphate synthase: A1122_10085.
(2) Geranyl diphosphate + Isopentenyl diphosphate => trans,trans-Farnesyl diphosphate. Geranyl diphosphate + Isopentenyl diphosphate <=> Diphosphate + trans,trans-Farnesyl diphosphate (R02003, EC 2.5.1.10). Catalysed by farnesyl diphosphate synthase: A1122_10085.
(3) trans,trans-Farnesyl diphosphate + Isopentenyl diphosphate => Geranylgeranyl diphosphate. Reaction R02061. No gene is listed for this step.

Further reactions
- Acetoacetyl-CoA + Acetyl-CoA => (S)-3-Hydroxy-3-methylglutaryl-CoA. (S)-3-Hydroxy-3-methylglutaryl-CoA + CoA <=> Acetyl-CoA + H2O + Acetoacetyl-CoA (R01978, EC 2.3.3.10). Catalysed by hydroxymethylglutaryl-CoA synthase: A1122_18635.
- trans-Anhydromevalonate 5-phosphate => Isopentenyl phosphate. trans-Anhydromevalonate 5-phosphate <=> Isopentenyl phosphate + CO2 (R12895, EC 4.1.1.126). Catalysed by flavin prenyltransferase: A1122_12170.
- 1-Hydroxy-2-methyl-2-butenyl 4-diphosphate => Dimethylallyl diphosphate. Dimethylallyl diphosphate + 2 Oxidized ferredoxin + H2O <=> 1-Hydroxy-2-methyl-2-butenyl 4-diphosphate + 2 Reduced ferredoxin + 2 H+ (R08210, EC 1.17.7.4). Catalysed by 4-hydroxy-3-methylbut-2-en-1-yl diphosphate reductase: ispH.
- trans,trans-Farnesyl diphosphate => di-trans,poly-cis-Undecaprenyl diphosphate. trans,trans-Farnesyl diphosphate + 8 Isopentenyl diphosphate <=> di-trans,poly-cis-Undecaprenyl diphosphate + 8 Diphosphate (R06447, EC 2.5.1.31). Catalysed by undecaprenyl diphosphate synthase: A1122_20775.
- trans,trans-Farnesyl diphosphate => all-trans-Octaprenyl diphosphate. trans,trans-Farnesyl diphosphate + 5 Isopentenyl diphosphate <=> all-trans-Octaprenyl diphosphate + 5 Diphosphate (R09248, EC 2.5.1.90). Catalysed by octaprenyl-diphosphate synthase: A1122_08335.

This pathway is Terpenoid backbone biosynthesis - Yersinia pestis A1122.
KEGG pathway ypt00900
Class: Metabolism > Metabolism of terpenoids and polyketides
